# Sulfur cycle - Mariprofundus ferrinatatus
KEGG pathway mfn01320
Organism: Mariprofundus ferrinatatus (Prokaryotes > Bacteria > other Pseudomonadota > Mariprofundus)
The steps and any description are KEGG's general ones. This genome's genes are matched to them by orthology.
Class: Pathway map

Assimilatory sulfate reduction, sulfate => H2S (module M00176, partly present):
(1) Sulfate => Adenylyl sulfate. ATP + Sulfate <=> Diphosphate + Adenylyl sulfate (R00529, EC 2.7.7.4). Catalysed by sulfate adenylyltransferase subunit 1: Ga0123462_0407; sulfate adenylyltransferase subunit 2: Ga0123462_0406.
(2) Adenylyl sulfate => 3'-Phosphoadenylyl sulfate. ATP + Adenylyl sulfate <=> ADP + 3'-Phosphoadenylyl sulfate (R00509, EC 2.7.1.25). Catalysed by adenylylsulfate kinase: Ga0123462_1155.
(3) 3'-Phosphoadenylyl sulfate => Sulfite. Thioredoxin + 3'-Phosphoadenylyl sulfate <=> Thioredoxin disulfide + Sulfite + Adenosine 3',5'-bisphosphate (R02021, EC 1.8.4.8). Catalysed by phosphoadenosine phosphosulfate reductase: Ga0123462_0405.
(4) Sulfite => Hydrogen sulfide. Reaction R00858 or R00859. No gene is listed for this step.

Further reactions:
  Hydrogen sulfide => L-Cysteine. O-Acetyl-L-serine + Hydrogen sulfide <=> L-Cysteine + Acetate (R00897, EC 2.5.1.47). Catalysed by cysteine synthase: Ga0123462_0401.

Modules complete in this genome:
  Cysteine biosynthesis, serine => cysteine (M00021)
